Transport, extracellular in Streptococcus agalactiae BSU252 (part 3 of 3)
Subsystem of AGORA2 Streptococcus agalactiae BSU252, a genome-scale metabolic model of Streptococcus agalactiae BSU252, version 2.01. It holds 474 reactions and 128 genes.

309. beta-glucuronidase reaction product export Nisoldipine (M5) (NSLDP_M5te)
   Nisoldipine (M5) [cytosol] → Nisoldipine (M5) [extracellular space]

310. transport of D-Glucuronate Norverapamil Glucuronide (NVERP_GLCt)
   Norverapamil Glucuronide [extracellular space] → Norverapamil Glucuronide [cytosol]
   Genes: 1105277.3.485_58.peg

311. beta-glucuronidase reaction product export Norverapamil (NVERPte)
   Norverapamil [cytosol] → Norverapamil [extracellular space]

312. transport of D-Glucuronate N-Hydroxylated Phenacetin Glucuronide (N_OH_PHTN_GLCt)
   N-Hydroxylated Phenacetin Glucuronide [extracellular space] → N-Hydroxylated Phenacetin Glucuronide [cytosol]
   Genes: 1105277.3.485_58.peg

313. beta-glucuronidase reaction product export N-Hydroxylated Phenacetin (N_OH_PHTNte)
   N-Hydroxylated Phenacetin [cytosol] → N-Hydroxylated Phenacetin [extracellular space]

314. O2 transport in via diffusion (O2t5i)
   O2 [extracellular space] → O2 [cytosol]

315. transport of D-Glucuronate O-Desmethylepigalantamine Glucuronide (ODSM_EGLTMN_GLCt)
   O-Desmethylepigalantamine Glucuronide [extracellular space] → O-Desmethylepigalantamine Glucuronide [cytosol]
   Genes: 1105277.3.485_58.peg

316. beta-glucuronidase reaction product export O-Desmethylepigalantamine (ODSM_EGLTMNte)
   O-Desmethylepigalantamine [cytosol] → O-Desmethylepigalantamine [extracellular space]

317. transport of D-Glucuronate O-Desmethylgalantamine Glucuronide (ODSM_GLTMN_GLCt)
   O-Desmethylgalantamine Glucuronide [extracellular space] → O-Desmethylgalantamine Glucuronide [cytosol]
   Genes: 1105277.3.485_58.peg

318. beta-glucuronidase reaction product export O-Desmethylgalantamine (ODSM_GLTMNte)
   O-Desmethylgalantamine [cytosol] → O-Desmethylgalantamine [extracellular space]

319. transport of D-Glucuronate Etravarine Monohydroxylated Glucuronide (M7) (OH_ETR_GLCt)
   Etravarine Monohydroxylated Glucuronide (M7) [extracellular space] → Etravarine Monohydroxylated Glucuronide (M7) [cytosol]
   Genes: 1105277.3.485_58.peg

320. beta-glucuronidase reaction product export Etravarine Monohydroxylated (M1  M2  M3) (OH_ETRte)
   Etravarine Monohydroxylated (M1, M2, M3) [cytosol] → Etravarine Monohydroxylated (M1, M2, M3) [extracellular space]

321. transport of D-Glucuronate Phenobarbital O-Glucuronide (OH_PBL_GLCt)
   Phenobarbital O-Glucuronide [extracellular space] → Phenobarbital O-Glucuronide [cytosol]
   Genes: 1105277.3.485_58.peg

322. beta-glucuronidase reaction product export P-Hydroxyphenobarbital (OH_PBLte)
   P-Hydroxyphenobarbital [cytosol] → P-Hydroxyphenobarbital [extracellular space]

323. L-phenylalanine reversible transport via proton symport (PHEt2r)
   H+ [extracellular space] + L-phenylalanine [extracellular space] ⇌ H+ [cytosol] + L-phenylalanine [cytosol]
   MetaNetX MNXR29122

324. transport of D-Glucuronate 3-(3-hydroxyphenyl)propionate glucuronide (PHPPA_GLCt)
   3-(3-Hydroxyphenyl)Propionate Glucuronide [extracellular space] → 3-(3-Hydroxyphenyl)Propionate Glucuronide [cytosol]
   Genes: 1105277.3.485_58.peg

325. beta-glucuronidase reaction product export 3-(3-hydroxyphenyl)propionate (PHPPAte)
   p-hydroxyphenylpropionic acid [cytosol] → p-hydroxyphenylpropionic acid [extracellular space]

326. transport of D-Glucuronate Phenacetin Glucuronide (PHTN_GLCt)
   Phenacetin Glucuronide [extracellular space] → Phenacetin Glucuronide [cytosol]
   Genes: 1105277.3.485_58.peg

327. phosphate transport via ABC system (PIabc), EC 3.6.3.27
   ATP [cytosol] + H2O [cytosol] + phosphate [extracellular space] → ADP [cytosol] + H+ [cytosol] + 2 phosphate [cytosol]
   Genes: (SAG0092_RS114030 or SAG0092_RS110550) and (SAG0092_RS110555 or SAG0092_RS114025) and (SAG0092_RS110535 or SAG0092_RS110540 or SAG0092_RS114040) and (SAG0092_RS114035 or SAG0092_RS110545)
   MetaNetX MNXR4293

328. Pantothenate transport via ECF transporter (PNTOabc)
   ATP [cytosol] + H2O [cytosol] + (R)-Pantothenate [extracellular space] → ADP [cytosol] + H+ [cytosol] + phosphate [cytosol] + (R)-Pantothenate [cytosol]

329. transport of D-Glucuronate Probenecid Acyl Beta-D-Glucuronide (PROB_GLCt)
   Probenecid Acyl Beta-D-Glucuronide [extracellular space] → Probenecid Acyl Beta-D-Glucuronide [cytosol]
   Genes: 1105277.3.485_58.peg

330. beta-glucuronidase reaction product export Probenecid (PROBte)
   Probenecid [cytosol] → Probenecid [extracellular space]

331. transport of D-Glucuronate Prontosil Glucuronide (PRONT_GLCt)
   Prontosil Glucuronide [extracellular space] → Prontosil Glucuronide [cytosol]
   Genes: 1105277.3.485_58.peg

332. beta-glucuronidase reaction product export Prontosil (PRONTte)
   Prontosil [cytosol] → Prontosil [extracellular space]

333. transport of D-Glucuronate Propranolol Glucuronide (PROPL_GLCt)
   Propranolol Glucuronide [extracellular space] → Propranolol Glucuronide [cytosol]
   Genes: 1105277.3.485_58.peg

334. beta-glucuronidase reaction product export Propranolol (PROPLte)
   Propranolol [cytosol] → Propranolol [extracellular space]

335. L-proline transport via ABC system (PROabc)
   ATP [cytosol] + H2O [cytosol] + L-proline [extracellular space] → ADP [cytosol] + H+ [cytosol] + phosphate [cytosol] + L-proline [cytosol]
   Genes: SAG0092_RS119055 or SAG0092_RS0110115
   MetaNetX MNXR4453

336. transport of D-Glucuronate Paroxetine Mii Glucuronide (PRX_MII_GLCt)
   Paroxetine Mii Glucuronide [extracellular space] → Paroxetine Mii Glucuronide [cytosol]
   Genes: 1105277.3.485_58.peg

337. beta-glucuronidase reaction product export Paroxetine Mii (PRX_MIIte)
   Paroxetine Mii [cytosol] → Paroxetine Mii [extracellular space]

338. transport of D-Glucuronate Paroxetine Mi Glucuronide (PRX_MI_GLCt)
   Paroxetine Mi Glucuronide [extracellular space] → Paroxetine Mi Glucuronide [cytosol]
   Genes: 1105277.3.485_58.peg

339. beta-glucuronidase reaction product export Paroxetine Mi (PRX_MIte)
   Paroxetine Mi [cytosol] → Paroxetine Mi [extracellular space]

340. Putrescine-ABC transport (PTRCabc), EC 3.6.3.31
   ATP [cytosol] + H2O [cytosol] + Putrescine [extracellular space] → ADP [cytosol] + H+ [cytosol] + phosphate [cytosol] + Putrescine [cytosol]
   Genes: unknown gene and SAG0092_RS111130 and unknown gene and SAG0092_RS111140 and SAG0092_RS111145 and SAG0092_RS111135 and unknown gene
   MetaNetX MNXR29076

341. transport of D-Glucuronate pitavastatin-glucuronide (PTVSTGLUCt)
   pitavastatin-glucuronide [extracellular space] → pitavastatin-glucuronide [cytosol]
   Genes: 1105277.3.485_58.peg

342. beta-glucuronidase reaction product export pitavastatin (PTVSTte)
   pitavastatin [cytosol] → pitavastatin [extracellular space]

343. transport of D-Glucuronate pravastatin glucuronide (PVSGLUCt)
   pravastatin glucuronide [extracellular space] → pravastatin glucuronide [cytosol]
   Genes: 1105277.3.485_58.peg

344. beta-glucuronidase reaction product export pravastatin (PVSte)
   pravastatin [cytosol] → pravastatin [extracellular space]

345. Ubiquinone-8 uptake via ABC transporter (Q8abc)
   ATP [cytosol] + H2O [cytosol] + Ubiquinone-8 [extracellular space] → ADP [cytosol] + H+ [cytosol] + phosphate [cytosol] + Ubiquinone-8 [cytosol]

346. transport of D-Glucuronate Lactam N-Glucuronide Of R406 (R406_GLCt)
   Lactam N-Glucuronide Of R406 [extracellular space] → Lactam N-Glucuronide Of R406 [cytosol]
   Genes: 1105277.3.485_58.peg

347. beta-glucuronidase reaction product export R406 (R406te)
   R406 [cytosol] → R406 [extracellular space]

348. transport of D-Glucuronate Glucuronide R529 (R529_GLCt)
   Glucuronide R529 [extracellular space] → Glucuronide R529 [cytosol]
   Genes: 1105277.3.485_58.peg

349. beta-glucuronidase reaction product export R529 (R529te)
   R529 [cytosol] → R529 [extracellular space]

350. Transport of regorafenib-glucuronide (REGFNB_GLCt)
   regorafenib-N-ß-glucuronide [extracellular space] → regorafenib-N-ß-glucuronide [cytosol]
   Genes: 1105277.3.485_58.peg

351. beta-glucuronidase reaction product export regorafenib (REGFNBte)
   Regorafenib [cytosol] → Regorafenib [extracellular space]

352. transport of D-Glucuronate Repaglinide Acyl-Beta-D-Glucuronide (REP_GLCt)
   Repaglinide Acyl-Beta-D-Glucuronide [extracellular space] → Repaglinide Acyl-Beta-D-Glucuronide [cytosol]
   Genes: 1105277.3.485_58.peg

353. beta-glucuronidase reaction product export Repaglinide (REPte)
   Repaglinide [cytosol] → Repaglinide [extracellular space]

354. riboflavin transport in via proton symport reversible (RIBFLVt2r)
   H+ [extracellular space] + Riboflavin [extracellular space] ⇌ H+ [cytosol] + Riboflavin [cytosol]
   Genes: SAG0092_RS111825
   MetaNetX MNXR4624

355. transport of D-Glucuronate SKF 104557 Carbamyl Glucuronide (RPN_104557_CB_GLCt)
   SKF 104557 Carbamyl Glucuronide [extracellular space] → SKF 104557 Carbamyl Glucuronide [cytosol]
   Genes: 1105277.3.485_58.peg

356. beta-glucuronidase reaction product export SKF 104557  (N-Despropyl Ropinirole) (RPN_104557te)
   SKF 104557 (N-Despropyl Ropinirole) [cytosol] → SKF 104557 (N-Despropyl Ropinirole) [extracellular space]

357. transport of D-Glucuronate SKF 96990 Glucuronide (RPN_96990_GLCt)
   SKF 96990 Glucuronide [extracellular space] → SKF 96990 Glucuronide [cytosol]
   Genes: 1105277.3.485_58.peg

358. beta-glucuronidase reaction product export SKF 96990 (RPN_96990te)
   SKF 96990 [cytosol] → SKF 96990 [extracellular space]

359. transport of D-Glucuronate SKF 89124 Glucuronide (RPN_OH_GLCt)
   SKF 89124 Glucuronide [extracellular space] → SKF 89124 Glucuronide [cytosol]
   Genes: 1105277.3.485_58.peg

360. beta-glucuronidase reaction product export Hydroxy Ropinirole (RPN_OHte)
   Hydroxy Ropinirole [cytosol] → Hydroxy Ropinirole [extracellular space]

361. transport of D-Glucuronate rosuvastatin-glucuronide (RSVGLUCt)
   rosuvastatin-glucuronide [extracellular space] → rosuvastatin-glucuronide [cytosol]
   Genes: 1105277.3.485_58.peg

362. beta-glucuronidase reaction product export rosuvastatin (RSVte)
   rosuvastatin [cytosol] → rosuvastatin [extracellular space]

363. transport of D-Glucuronate R-6-Hydroxywarfarin Glucuronate (R_6OH_WARF_GLCt)
   R-6-Hydroxywarfarin Glucuronate [extracellular space] → R-6-Hydroxywarfarin Glucuronate [cytosol]
   Genes: 1105277.3.485_58.peg

364. beta-glucuronidase reaction product export R-6-Hydroxywarfarin (R_6OH_WARFte)
   R-6-Hydroxywarfarin [cytosol] → R-6-Hydroxywarfarin [extracellular space]

365. transport of D-Glucuronate R-7-Hydroxy Warfarin Glucuronate (R_7OH_WARF_GLCt)
   R-7-Hydroxy Warfarin Glucuronate [extracellular space] → R-7-Hydroxy Warfarin Glucuronate [cytosol]
   Genes: 1105277.3.485_58.peg

366. beta-glucuronidase reaction product export R-7-Hydroxywarfarin (R_7OH_WARFte)
   R-7-Hydroxywarfarin [cytosol] → R-7-Hydroxywarfarin [extracellular space]

367. transport of D-Glucuronate R-8-Hydroxywarfarin Glucuronate (R_8OH_WARF_GLCt)
   R-8-Hydroxywarfarin Glucuronate [extracellular space] → R-8-Hydroxywarfarin Glucuronate [cytosol]
   Genes: 1105277.3.485_58.peg

368. beta-glucuronidase reaction product export R-8-Hydroxywarfarin (R_8OH_WARFte)
   R-8-Hydroxywarfarin [cytosol] → R-8-Hydroxywarfarin [extracellular space]

369. salicin transport via PEP:Pyr PTS (SALCpts)
   Phosphoenolpyruvate [cytosol] + Salicin [extracellular space] → Pyruvate [cytosol] + Salicin 6-phosphate [cytosol]
   Genes: (SAG0092_RS119690 or SAG0092_RS117245) and unknown gene and (SAG0092_RS119690 or SAG0092_RS117245) and (SAG0092_RS117245 or SAG0092_RS119690) and SAG0092_RS117090
   MetaNetX MNXR55898

370. D sorbitol transport via PEPPyr PTS (SBTpts)
   Phosphoenolpyruvate [cytosol] + D-glucitol [extracellular space] → Pyruvate [cytosol] + D-Sorbitol 6-phosphate [cytosol]
   Genes: SAG0092_RS117090 and unknown genes
   MetaNetX MNXR4785

371. beta-glucuronidase reaction product export Sb-611855 (Intermediate Of M3) (SB_611855te)
   Sb-611855 (Intermediate Of M3) [cytosol] → Sb-611855 (Intermediate Of M3) [extracellular space]

372. beta-glucuronidase reaction product export Sb_Y (Intermediate Of M4) (SB_Yte)
   Sb_Y (Intermediate Of M4) [cytosol] → Sb_Y (Intermediate Of M4) [extracellular space]

373. transport of D-Glucuronate SCH 488128 (SCH_488128t)
   SCH 488128 [extracellular space] → SCH 488128 [cytosol]
   Genes: 1105277.3.485_58.peg

374. transport of D-Glucuronate SCH 57871 Glucuronide (SCH_57871_GLCt)
   SCH 57871 Glucuronide [extracellular space] → SCH 57871 Glucuronide [cytosol]
   Genes: 1105277.3.485_58.peg

375. beta-glucuronidase reaction product export SCH 57871 (SCH_57871te)
   SCH 57871 [cytosol] → SCH 57871 [extracellular space]

376. L-serine reversible transport via proton symport (SERt2r)
   H+ [extracellular space] + L-serine [extracellular space] ⇌ H+ [cytosol] + L-serine [cytosol]
   MetaNetX MNXR104352

377. transport of D-Glucuronate Nw 1689 Acyl Glucuronide (SFND_1689_GLCt)
   Nw 1689 Acyl Glucuronide [extracellular space] → Nw 1689 Acyl Glucuronide [cytosol]
   Genes: 1105277.3.485_58.peg

378. beta-glucuronidase reaction product export Nw 1689 (N-Dealkylated Safinamide) (SFND_1689te)
   Nw 1689 (N-Dealkylated Safinamide) [cytosol] → Nw 1689 (N-Dealkylated Safinamide) [extracellular space]

379. transport of D-Glucuronate Sulfathiazole Glucuronide (SFTZ_GLCt)
   Sulfathiazole Glucuronide [extracellular space] → Sulfathiazole Glucuronide [cytosol]
   Genes: 1105277.3.485_58.peg

380. beta-glucuronidase reaction product export Sulfathiazole (SFTZte)
   Sulfathiazole [cytosol] → Sulfathiazole [extracellular space]

381. transport of D-Glucuronate simvastatin-acyl-glucuronide (SIMVGLUCt)
   simvastatin-acyl-glucuronide [extracellular space] → simvastatin-acyl-glucuronide [cytosol]
   Genes: 1105277.3.485_58.peg

382. transport of D-Glucuronate 2-Sulfamoylacetylphenol Glucuronide (SMAP_GLCt)
   2-Sulfamoylacetylphenol Glucuronide [extracellular space] → 2-Sulfamoylacetylphenol Glucuronide [cytosol]
   Genes: 1105277.3.485_58.peg

383. beta-glucuronidase reaction product export 2-Sulfamoylacetylphenol (SMAPte)
   2-Sulfamoylacetylphenol [cytosol] → 2-Sulfamoylacetylphenol [extracellular space]

384. beta-glucuronidase reaction product export simvastatin dihydroxy acid form (SMVACIDte)
   simvastatin dihydroxy acid form [cytosol] → simvastatin dihydroxy acid form [extracellular space]

385. transport of D-Glucuronate SN38 glucuronide (SN38Gt)
   SN38 glucuronide [extracellular space] → SN38 glucuronide [cytosol]
   Genes: 1105277.3.485_58.peg

386. beta-glucuronidase reaction product export SN-38 (active metabolite of irinotecan) (SN38te)
   SN-38 [cytosol] → SN-38 [extracellular space]

387. sulfate transport in via proton symport (SO4t2)
   H+ [extracellular space] + sulfate [extracellular space] ⇌ H+ [cytosol] + sulfate [cytosol]
   MetaNetX MNXR4870

388. spermidine transport via ABC system (SPMDabc), EC 3.6.3.31
   ATP [cytosol] + H2O [cytosol] + Spermidine [extracellular space] → ADP [cytosol] + H+ [cytosol] + phosphate [cytosol] + Spermidine [cytosol]
   Genes: unknown gene and SAG0092_RS111140 and unknown gene and SAG0092_RS111130 and unknown gene and SAG0092_RS111135 and SAG0092_RS111145
   MetaNetX MNXR29075

389. transport of D-Glucuronate Sulfinpyrazone Glucuronide (SPZ_GLCt)
   Sulfinpyrazone Glucuronide [extracellular space] → Sulfinpyrazone Glucuronide [cytosol]
   Genes: 1105277.3.485_58.peg

390. transport of D-Glucuronate Sulfinpyrazone Sulfone Glucuronide (SPZ_SFN_GLCt)
   Sulfinpyrazone Sulfone Glucuronide [extracellular space] → Sulfinpyrazone Sulfone Glucuronide [cytosol]
   Genes: 1105277.3.485_58.peg

391. beta-glucuronidase reaction product export Sulfinpyrazone Sulfone (SPZ_SFNte)
   Sulfinpyrazone Sulfone [cytosol] → Sulfinpyrazone Sulfone [extracellular space]

392. beta-glucuronidase reaction product export Sulfinpyrazone (SPZte)
   Sulfinpyrazone [cytosol] → Sulfinpyrazone [extracellular space]

393. transport of D-Glucuronate Sitagliptin M3 (Ether Glucuronide Conjugate Of A Hydroxylated Derivative) (STG_M3t)
   Sitagliptin M3 (Ether Glucuronide Conjugate Of A Hydroxylated Derivative) [extracellular space] → Sitagliptin M3 (Ether Glucuronide Conjugate Of A Hydroxylated Derivative) [cytosol]
   Genes: 1105277.3.485_58.peg

394. transport of D-Glucuronate Sitagliptin M4 (N-Carbomyl Glucuronide Conjugate) (STG_M4t)
   Sitagliptin M4 (N-Carbomyl Glucuronide Conjugate) [extracellular space] → Sitagliptin M4 (N-Carbomyl Glucuronide Conjugate) [cytosol]
   Genes: 1105277.3.485_58.peg

395. beta-glucuronidase reaction product export Sitagliptin (STGte)
   Sitagliptin [cytosol] → Sitagliptin [extracellular space]

396. Succinate transport via diffusion (SUCCt)
   Succinate [cytosol] ⇌ Succinate [extracellular space]

397. sucrose transport via PEP:Pyr PTS (SUCpts), EC 2.7.1.69
   Phosphoenolpyruvate [cytosol] + Sucrose [extracellular space] → Pyruvate [cytosol] + Sucrose 6-phosphate [cytosol]
   Genes: SAG0092_RS115865 and unknown gene and SAG0092_RS115865 and SAG0092_RS117090
   MetaNetX MNXR4963

398. transport of D-Glucuronate S-4-Hydroxywarfarin Glucuronate (S_4OH_WARF_GLCt)
   S-4-Hydroxywarfarin Glucuronate [extracellular space] → S-4-Hydroxywarfarin Glucuronate [cytosol]
   Genes: 1105277.3.485_58.peg

399. beta-glucuronidase reaction product export S-4-Hydroxywarfarin (S_4OH_WARFte)
   S-4-Hydroxywarfarin [cytosol] → S-4-Hydroxywarfarin [extracellular space]

400. transport of D-Glucuronate S-6-Hydroxywarfarin Glucuronate (S_6OH_WARF_GLCt)
   S-6-Hydroxywarfarin Glucuronate [extracellular space] → S-6-Hydroxywarfarin Glucuronate [cytosol]
   Genes: 1105277.3.485_58.peg

401. beta-glucuronidase reaction product export S-6-Hydroxywarfarin (S_6OH_WARFte)
   S-6-Hydroxywarfarin [cytosol] → S-6-Hydroxywarfarin [extracellular space]

402. transport of D-Glucuronate N-(2-Methyl-3-Chlorophenyl)-Anthranilic Acid (TATt)
   N-(2-Methyl-3-Chlorophenyl)-Anthranilic Acid [extracellular space] → N-(2-Methyl-3-Chlorophenyl)-Anthranilic Acid [cytosol]
   Genes: 1105277.3.485_58.peg

403. transport of D-Glucuronate Troglitazone Glucuronide (TGZ_GLCt)
   Troglitazone Glucuronide [extracellular space] → Troglitazone Glucuronide [cytosol]
   Genes: 1105277.3.485_58.peg

404. beta-glucuronidase reaction product export Troglitazone (TGZte)
   Troglitazone [cytosol] → Troglitazone [extracellular space]

405. thiamine transport via ABC system (THMabc)
   ATP [cytosol] + H2O [cytosol] + Thiamin [extracellular space] → ADP [cytosol] + H+ [cytosol] + phosphate [cytosol] + Thiamin [cytosol]
   Genes: 1105277.3.604.peg
   MetaNetX MNXR5051

406. L-threonine reversible transport via proton symport (THRt2r)
   H+ [extracellular space] + L-threonine [extracellular space] ⇌ H+ [cytosol] + L-threonine [cytosol]
   MetaNetX MNXR5067

407. beta-glucuronidase reaction product export thiomethyl-sulphoxide-conjugate-acetaminophen (THSACMPte)
   thiomethyl-sulphoxide-conjugate-acetaminophen [cytosol] → thiomethyl-sulphoxide-conjugate-acetaminophen [extracellular space]

408. beta-glucuronidase reaction product export Tolfenamic Acid 1A (TLF_A_1Ate)
   Tolfenamic Acid 1A [cytosol] → Tolfenamic Acid 1A [extracellular space]

409. beta-glucuronidase reaction product export Tolfenamic Acid 1B (TLF_A_1Bte)
   Tolfenamic Acid 1B [cytosol] → Tolfenamic Acid 1B [extracellular space]

410. beta-glucuronidase reaction product export Tolfenamic Acid 1X (TLF_A_1Xte)
   Tolfenamic Acid 1X [cytosol] → Tolfenamic Acid 1X [extracellular space]

411. beta-glucuronidase reaction product export Tolfenamic Acid 2A (TLF_A_2Ate)
   Tolfenamic Acid 2A [cytosol] → Tolfenamic Acid 2A [extracellular space]

412. beta-glucuronidase reaction product export Tolfenamic Acid 2 (TLF_A_2te)
   Tolfenamic Acid 2 [cytosol] → Tolfenamic Acid 2 [extracellular space]

413. beta-glucuronidase reaction product export Tolfenamic Acid 3 (TLF_A_3te)
   Tolfenamic Acid 3 [cytosol] → Tolfenamic Acid 3 [extracellular space]

414. beta-glucuronidase reaction product export Tolfenamic Acid 4 (TLF_A_4te)
   Tolfenamic Acid 4 [cytosol] → Tolfenamic Acid 4 [extracellular space]

415. transport of D-Glucuronate N-(2-Hydroxymethyl-3-Chlorophenyl)-Anthranilic Acid (TLF_A_M1t)
   N-(2-Hydroxymethyl-3-Chlorophenyl)-Anthranilic Acid [extracellular space] → N-(2-Hydroxymethyl-3-Chlorophenyl)-Anthranilic Acid [cytosol]
   Genes: 1105277.3.485_58.peg

416. transport of D-Glucuronate N-(2-Hydroxymethyl-3-Chloro-4-Hydroxyphenyl)-Anthranilic Acid (TLF_A_M2t)
   N-(2-Hydroxymethyl-3-Chloro-4-Hydroxyphenyl)-Anthranilic Acid [extracellular space] → N-(2-Hydroxymethyl-3-Chloro-4-Hydroxyphenyl)-Anthranilic Acid [cytosol]
   Genes: 1105277.3.485_58.peg

417. transport of D-Glucuronate N-(2-Formyl-3-Chlorophenyl) Anthranilic Acid (TLF_A_M3t)
   N-(2-Formyl-3-Chlorophenyl) Anthranilic Acid [extracellular space] → N-(2-Formyl-3-Chlorophenyl) Anthranilic Acid [cytosol]
   Genes: 1105277.3.485_58.peg

418. transport of D-Glucuronate Tolfenamic Acid M4A (TLF_A_M4At)
   Tolfenamic Acid M4A [extracellular space] → Tolfenamic Acid M4A [cytosol]
   Genes: 1105277.3.485_58.peg

419. transport of D-Glucuronate N-(2-Methyl-3- Chloro-4-Hydroxyphenyl)-Anthranilic Acid (TLF_A_M4t)
   N-(2-Methyl-3- Chloro-4-Hydroxyphenyl)-Anthranilic Acid [extracellular space] → N-(2-Methyl-3- Chloro-4-Hydroxyphenyl)-Anthranilic Acid [cytosol]
   Genes: 1105277.3.485_58.peg

420. transport of D-Glucuronate Tolfenamic Acid M5A (TLF_A_M5At)
   Tolfenamic Acid M5A [extracellular space] → Tolfenamic Acid M5A [cytosol]
   Genes: 1105277.3.485_58.peg

421. transport of D-Glucuronate Tolfenamic Acid M5B (TLF_A_M5Bt)
   Tolfenamic Acid M5B [extracellular space] → Tolfenamic Acid M5B [cytosol]
   Genes: 1105277.3.485_58.peg

422. transport of D-Glucuronate N-(2-Carboxy-3-Chlorophenyl)-Anthranilic Acid (TLF_A_M6t)
   N-(2-Carboxy-3-Chlorophenyl)-Anthranilic Acid [extracellular space] → N-(2-Carboxy-3-Chlorophenyl)-Anthranilic Acid [cytosol]
   Genes: 1105277.3.485_58.peg

423. transport of D-Glucuronate N-(2-Methyl-3-Chloro-4-Metoxyphenyl)-Anthranilic Acid (TLF_A_M9t)
   N-(2-Methyl-3-Chloro-4-Metoxyphenyl)-Anthranilic Acid [extracellular space] → N-(2-Methyl-3-Chloro-4-Metoxyphenyl)-Anthranilic Acid [cytosol]
   Genes: 1105277.3.485_58.peg

424. beta-glucuronidase reaction product export Tolfenamic Acid (TLF_Ate)
   Tolfenamic Acid [cytosol] → Tolfenamic Acid [extracellular space]

425. transport of D-Glucuronate Telmisartan Glucuronide (TLMS_GLCt)
   Telmisartan Glucuronide [extracellular space] → Telmisartan Glucuronide [cytosol]
   Genes: 1105277.3.485_58.peg

426. beta-glucuronidase reaction product export Telmisartan (TLMSte)
   Telmisartan [cytosol] → Telmisartan [extracellular space]

427. beta-glucuronidase reaction product export thiomethyl-conjugate-acetaminophen (TMACMPte)
   thiomethyl-conjugate-acetaminophen [cytosol] → thiomethyl-conjugate-acetaminophen [extracellular space]

428. transport of D-Glucuronate Tolcapone N-Acetyl Amino Glucuronide (TOLCP_AC_GLCt)
   Tolcapone N-Acetyl Amino Glucuronide [extracellular space] → Tolcapone N-Acetyl Amino Glucuronide [cytosol]
   Genes: 1105277.3.485_58.peg

429. beta-glucuronidase reaction product export Tolcapone N-Acetyl Amino Metabolite (TOLCP_ACte)
   Tolcapone N-Acetyl Amino Metabolite [cytosol] → Tolcapone N-Acetyl Amino Metabolite [extracellular space]

430. transport of D-Glucuronate Tolcapone Amine Glucuronide (TOLCP_AM_GLCt)
   Tolcapone Amine Glucuronide [extracellular space] → Tolcapone Amine Glucuronide [cytosol]
   Genes: 1105277.3.485_58.peg

431. beta-glucuronidase reaction product export Tolcapone Amine Derivative (TOLCP_AMte)
   Tolcapone Amine Derivative [cytosol] → Tolcapone Amine Derivative [extracellular space]

432. transport of D-Glucuronate Tolcapone 3-Beta-D-Glucuronide (TOLCP_GLCt)
   Tolcapone 3-Beta-D-Glucuronide [extracellular space] → Tolcapone 3-Beta-D-Glucuronide [cytosol]
   Genes: 1105277.3.485_58.peg

433. beta-glucuronidase reaction product export Tolcapone?è (TOLCPte)
   Tolcapone [cytosol] → Tolcapone [extracellular space]

434. beta-glucuronidase reaction product export Tempol Hydroxylamine (TPNOHte)
   Tempol Hydroxylamine [cytosol] → Tempol Hydroxylamine [extracellular space]

435. transport of D-Glucuronate Tempol 1-O-Glucuronide And 4-O-Glucoside (TPNO_1GLC_4Gt)
   Tempol 1-O-Glucuronide And 4-O-Glucoside [extracellular space] → Tempol 1-O-Glucuronide And 4-O-Glucoside [cytosol]
   Genes: 1105277.3.485_58.peg

436. transport of D-Glucuronate Tempol 4-O-Glucuronide (TPNO_4GLCt)
   Tempol 4-O-Glucuronide [extracellular space] → Tempol 4-O-Glucuronide [cytosol]
   Genes: 1105277.3.485_58.peg

437. beta-glucuronidase reaction product export Tempol 4-O-Glucoside (TPNO_4Gte)
   Tempol 4-O-Glucoside [cytosol] → Tempol 4-O-Glucoside [extracellular space]

438. trehalose transport via PEP:Pyr PTS (TREpts), EC 2.7.1.69
   Phosphoenolpyruvate [cytosol] + Trehalose [extracellular space] → Pyruvate [cytosol] + alpha,alpha-Trehalose 6-phosphate [cytosol]
   Genes: SAG0092_RS118325 and unknown gene and SAG0092_RS118325 and SAG0092_RS117090
   MetaNetX MNXR5126

439. L-tryptophan reversible transport via proton symport (TRPt2r)
   H+ [extracellular space] + L-tryptophan [extracellular space] ⇌ H+ [cytosol] + L-tryptophan [cytosol]
   MetaNetX MNXR5145

440. transport of D-Glucuronate thiomethyl-sulphoxide-acetaminophen-glucuronide (TSACMGLUCt)
   thiomethyl-sulphoxide-acetaminophen-glucuronide [extracellular space] → thiomethyl-sulphoxide-acetaminophen-glucuronide [cytosol]
   Genes: 1105277.3.485_58.peg

441. L-tyrosine reversible transport via proton symport (TYRt2r)
   H+ [extracellular space] + L-tyrosine [extracellular space] ⇌ H+ [cytosol] + L-tyrosine [cytosol]
   MetaNetX MNXR5180

442. uracil transport in via proton symport (URAt2)
   H+ [extracellular space] + uracil [extracellular space] → H+ [cytosol] + uracil [cytosol]
   Genes: SAG0092_RS111300

443. L-valine transport via ABC system (VALabc)
   ATP [cytosol] + H2O [cytosol] + L-valine [extracellular space] → ADP [cytosol] + H+ [cytosol] + phosphate [cytosol] + L-valine [cytosol]
   Genes: 1105277.3.972_22.peg or 1105277.3.973_23.peg or 1105277.3.974_26.peg or 1105277.3.975_25.peg or 1105277.3.976.peg
   MetaNetX MNXR5322

444. L-Valine Transport via Diffusion (Extracellular to Cytosol) (VALtec)
   L-valine [extracellular space] ⇌ L-valine [cytosol]
   Genes: 1105277.3.1515_29.peg
   MetaNetX MNXR105190

445. L valine transport in via proton symport (VALt2)
   H+ [extracellular space] + L-valine [extracellular space] → H+ [cytosol] + L-valine [cytosol]
   Genes: SAG0092_RS115245 or SAG0092_RS115610

446. L-Valine Transport in via Sodium Symport (VALt4)
   Sodium [extracellular space] + L-valine [extracellular space] → Sodium [cytosol] + L-valine [cytosol]
   Genes: 1105277.3.921_27.peg or 1105277.3.994_27.peg
   MetaNetX MNXR105189

447. xanthine transport in via proton symport (XANt2)
   H+ [extracellular space] + Xanthine [extracellular space] → H+ [cytosol] + Xanthine [cytosol]
   Genes: 1105277.3.1857.peg

448. Transport of estriol-16-glucuronide (estriolup)
   16-Glucuronide-estriol [extracellular space] → 16-Glucuronide-estriol [cytosol]
   Genes: 1105277.3.485_58.peg

449. Major Facilitator(MFS) TCDB:2.A.1.14.6 (r2137)
   Chloride [extracellular space] ⇌ Chloride [cytosol]
   Genes: SAG0092_RS111510 or SAG0092_RS113190
   MetaNetX MNXR1218

450. 7-Aminoclonazepam transport, reversible, hypothetical reaction (t7ACZP)
   7-Aminoclonazepam [extracellular space] ⇌ 7-Aminoclonazepam [cytosol]

451. 7-Amino Nitrozepam transport, reversible, hypothetical reaction (tANZP)
   7-Amino Nitrozepam [extracellular space] ⇌ 7-Amino Nitrozepam [cytosol]

452. Clonazepam transport, reversible, hypothetical reaction (tCZP)
   Clonazepam [extracellular space] ⇌ Clonazepam [cytosol]

453. Transport of 1,4-Dihydroxy-2-naphthoate, hypothetical reaction (tDHNA)
   1,4-Dihydroxy-2-naphthoate [extracellular space] ⇌ 1,4-Dihydroxy-2-naphthoate [cytosol]

454. Nitrosochloramphenicol transport, reversible, hypothetical reaction (tNCAP)
   Nitrosochloramphenicol [extracellular space] ⇌ Nitrosochloramphenicol [cytosol]

455. Nitrazepam transport, reversible, hypothetical reaction (tNZP)
   Nitrazepam, Benzalin, Neozepam [extracellular space] ⇌ Nitrazepam, Benzalin, Neozepam [cytosol]

456. cadmium transport out via antiport, reversible (CD2t6r)
   Cadmium [cytosol] + H+ [extracellular space] + potassium [extracellular space] ⇌ Cadmium [extracellular space] + H+ [cytosol] + potassium [cytosol]
   Genes: SAG0092_RS119950
   MetaNetX MNXR79902

457. potassium transport via uniport reversible (facilitated diffusion) (Kt1r)
   potassium [extracellular space] ⇌ potassium [cytosol]
   MetaNetX MNXR3189

458. potassium proton antiporter irreversible (Kt3)
   H+ [extracellular space] + potassium [cytosol] → H+ [cytosol] + potassium [extracellular space]
   Genes: (SAG0092_RS115580 or SAG0092_RS115395) or (SAG0092_RS115390 or SAG0092_RS115585)

459. Zinc transport out via antiport (ZN2t4)
   H+ [extracellular space] + potassium [extracellular space] + Zinc [cytosol] ⇌ H+ [cytosol] + potassium [cytosol] + Zinc [extracellular space]
   Genes: SAG0092_RS119950
   MetaNetX MNXR27629

460. zinc transport via ABC system (ZNabc), EC 3.6.3.5
   ATP [cytosol] + H2O [cytosol] + Zinc [extracellular space] → ADP [cytosol] + H+ [cytosol] + phosphate [cytosol] + Zinc [cytosol]
   Genes: SAG0092_RS118505 and SAG0092_RS118500 and unknown gene
   MetaNetX MNXR5385

461. beta-glucuronidase reaction product export Chloramphenicol (CHLPHNCLte)
   Chloramphenicol [cytosol] → Chloramphenicol [extracellular space]

462. Chloramphenicol transport, reversible, hypothetical reaction (tCAP)
   Chloramphenicol [extracellular space] ⇌ Chloramphenicol [cytosol]

463. Copper transport via ABC system (Cuabc), EC 3.6.3.4
   ATP [cytosol] + Cu2+ [extracellular space] + H2O [cytosol] → ADP [cytosol] + Cu2+ [cytosol] + H+ [cytosol] + phosphate [cytosol]
   Genes: SAG0092_RS114615
   MetaNetX MNXR19990

464. Copper export via ATPase (Cut1), EC 3.6.3, 3.6.3.4
   ATP [cytosol] + Cu2+ [cytosol] + H2O [cytosol] → ADP [cytosol] + Cu2+ [extracellular space] + H+ [cytosol] + phosphate [cytosol]
   Genes: SAG0092_RS114615
   MetaNetX MNXR19990

465. transport of D-Glucuronate Hesperetin 3-O-Glucuronide (Aglycone Of Hesperidin) (HST_3_GLCt)
   Hesperetin 3-O-Glucuronide (Aglycone Of Hesperidin) [extracellular space] → Hesperetin 3-O-Glucuronide (Aglycone Of Hesperidin) [cytosol]
   Genes: 1105277.3.485_58.peg

466. beta-glucuronidase reaction product export Hesperetin 3-O-Glucuronide (Aglycone Of Hesperidin) (HST_3_GLCte)
   Hesperetin 3-O-Glucuronide (Aglycone Of Hesperidin) [cytosol] → Hesperetin 3-O-Glucuronide (Aglycone Of Hesperidin) [extracellular space]

467. transport of D-Glucuronate Hesperetin 7-O-Glucuronide (Aglycone Of Hesperidin) (HST_7_GLCt)
   Hesperetin 7-O-Glucuronide (Aglycone Of Hesperidin) [extracellular space] → Hesperetin 7-O-Glucuronide (Aglycone Of Hesperidin) [cytosol]
   Genes: 1105277.3.485_58.peg

468. beta-glucuronidase reaction product export Hesperetin 7-O-Glucuronide (Aglycone Of Hesperidin) (HST_7_GLCte)
   Hesperetin 7-O-Glucuronide (Aglycone Of Hesperidin) [cytosol] → Hesperetin 7-O-Glucuronide (Aglycone Of Hesperidin) [extracellular space]

469. magnesium transport via ABC system (MG2abc), EC 3.6.3.2
   ATP [cytosol] + H2O [cytosol] + magnesium [extracellular space] → ADP [cytosol] + H+ [cytosol] + magnesium [cytosol] + phosphate [cytosol]
   MetaNetX MNXR3513

470. magnesium transport in/out via permease (no H+) (MGt5)
   magnesium [cytosol] ⇌ magnesium [extracellular space]
   Genes: (QOR44_RS08320 [WP_000812124.1] or QOR44_RS04195 [WP_000634649.1]) or (SAG0092_RS113640 or SAG0092_RS115935 or SAG0092_RS116835)
   MetaNetX MNXR3516

471. D-ribose transport out via ABC system (RIBABCte)
   ATP [cytosol] + H2O [cytosol] + D-ribose [cytosol] → ADP [cytosol] + H+ [cytosol] + phosphate [cytosol] + D-ribose [extracellular space]
   Genes: SAG0092_RS112245 and SAG0092_RS112255 and SAG0092_RS112250 and SAG0092_RS112260
   MetaNetX MNXR69860

472. D-ribose transport via ABC system (RIBabc), EC 3.6.3.17
   ATP [cytosol] + H2O [cytosol] + D-ribose [extracellular space] → ADP [cytosol] + H+ [cytosol] + phosphate [cytosol] + D-ribose [cytosol]
   Genes: SAG0092_RS112260 and SAG0092_RS112250 and SAG0092_RS112255 and SAG0092_RS112245
   MetaNetX MNXR69860

473. transport of D-Glucuronate N-(2-Methyl-3-Chloro-5-Hydroxyphenyl)-Anthranilic Acid (TLF_A_M5t)
   N-(2-Methyl-3-Chloro-5-Hydroxyphenyl)-Anthranilic Acid [extracellular space] → N-(2-Methyl-3-Chloro-5-Hydroxyphenyl)-Anthranilic Acid [cytosol]
   Genes: 1105277.3.485_58.peg

474. beta-glucuronidase reaction product export N-(2-Methyl-3-Chloro-5-Hydroxyphenyl)-Anthranilic Acid (TLF_A_M5te)
   N-(2-Methyl-3-Chloro-5-Hydroxyphenyl)-Anthranilic Acid [cytosol] → N-(2-Methyl-3-Chloro-5-Hydroxyphenyl)-Anthranilic Acid [extracellular space]